One subsystem of YT_bin_29_pep (JianfengLiu1/Biohydrogen_GEMs_iMeta), a genome-scale metabolic model of an organism or community that the file does not name: 3 reactions and 6 genes.
The model file names no subsystems; reactions are grouped by the subsystem or pathway that their identifiers have in BiGG, VMH, KEGG or MetaCyc, so a group may be only a fragment of its pathway.

1. Murein polymerizing transglycosylase
   2 Undecaprenyl-diphospho-N-acetylmuramoyl-(N-acetylglucosamine)-L-ala-D-glu-meso-2,6-diaminopimeloyl-D-ala-D-ala [cytosol] => 2 H+ [cytosol] + Two linked disacharide pentapeptide murein units (uncrosslinked, middle of chain) [periplasm] + 2 Undecaprenyl diphosphate [cytosol]
   Genes: YT_bin_29_GM000752 or YT_bin_29_GM000877 or YT_bin_29_GM001530 or (YT_bin_29_GM000826 and YT_bin_29_GM000980) or (YT_bin_29_GM000877 and YT_bin_29_GM000980)

2. Murein crosslinking transpeptidase 1B:(A2pm->A2pm) (periplasm)
   Two linked disacharide pentapeptide murein units (uncrosslinked, middle of chain) => D-Alanyl-D-alanine + Two disacharide linked murein units, pentapeptide corsslinked tripeptide (A2pm->A2pm) (middle of chain)  (periplasm)
   Genes: YT_bin_29_GM000982

3. Murein L,D-carboxypeptidase (murein5px3p) (periplasm), EC 3.4.17.13
   H2O + Two disacharide linked murein units, pentapeptide corsslinked tripeptide (A2pm->A2pm) (middle of chain) => D-Alanyl-D-alanine + Two disacharide linked murein units, tripeptide crosslinked tripeptide (A2pm->A2pm) (middle of chain)  (periplasm)

Genes: YT_bin_29_GM000982, YT_bin_29_GM000752, YT_bin_29_GM000877, YT_bin_29_GM001530, YT_bin_29_GM000826, YT_bin_29_GM000980

Subsystem: Murein Biosynthesis